AGORA2 Salmonella enterica subsp enterica serovar Newport str CVM 21559: Alanine and aspartate metabolism
Organism: Salmonella enterica subsp enterica serovar Newport str CVM 21559
12 reactions and 20 genes.

1. Alanine Racemase (ALAR), EC 5.1.1.1
   L-alanine <=> D-alanine  (cytosol)
   Genes: 789647.3.3051.peg or 789647.3.3498.peg

2. D-alanine--D-alanine ligase (EC 6.3.2.4) (ALAALA)
   2 D-alanine + ATP => ADP + D-Alanyl-D-alanine + H+ + phosphate  (cytosol)

3. D-Amino acid dehydrogenase (DAAD), EC 1.4.99.1
   D-alanine + FAD + H2O => FADH2 + Ammonium + Pyruvate  (cytosol)
   Genes: SEEN559_RS40560

4. N-Acetyl-L-Aspartate Amidohydrolase (NACASPAH), EC 3.5.1.15
   N-acetyl-L-aspartate(2-) + H2O => Acetate + L-aspartate  (cytosol)
   Genes: WP_000106462.1 or SEEN559_RS42055

5. Argininosuccinate Synthase (ARGSS), EC 6.3.4.5
   L-aspartate + ATP + L-citrulline => AMP + N(omega)-(L-Arginino)succinate + H+ + Diphosphate  (cytosol)
   Genes: 789647.3.3980_23.peg

6. Argininosuccinate Lyase (ARGSL), EC 4.3.2.1
   N(omega)-(L-Arginino)succinate <=> L-arginine + Fumarate  (cytosol)
   Genes: 789647.3.4124_25.peg or 789647.3.8_26.peg

7. Asparagine Synthase (Glutamine-Hydrolysing) (ASNS1), EC 6.3.5.4
   L-aspartate + ATP + L-glutamine + H2O => AMP + L-asparagine + L-glutamate + H+ + Diphosphate  (cytosol)
   Genes: 789647.3.3123_11.peg

8. L Aspartate ammonia ligase ADP forming (ASPNH4L)
   L-aspartate + ATP + Ammonium <=> ADP + L-asparagine + H+ + phosphate  (cytosol)
   Genes: SEEN559_RS28630

9. L-Asparagine Amidohydrolase / Cyanoamino Acid Metabolism / Nitrogen Metabolism Ec:3.5.1.1 Ec:3.5.1.38 (r0127)
   L-asparagine + H2O => L-aspartate + Ammonium  (cytosol)
   Genes: 789647.3.1913_15.peg or 789647.3.3817_16.peg or 789647.3.938_15.peg

10. asparagine synthetase (ASNS2), EC 6.3.1.1
   L-aspartate + ATP + Ammonium => AMP + L-asparagine + H+ + Diphosphate  (cytosol)
   Genes: 789647.3.247.peg

11. L-aspartase (ASPT), EC 4.3.1.1
   L-aspartate => Fumarate + Ammonium  (cytosol)
   Genes: SEEN559_RS38035 or WP_000069440.1

12. Aspartate Transaminase (ASPTA), EC 2.6.1.1
   2-Oxoglutarate + L-aspartate <=> L-glutamate + Oxaloacetate  (cytosol)
   Genes: 789647.3.1450.peg or 789647.3.4500.peg or 789647.3.4541.peg or 789647.3.4653.peg